LPL_RA8 (Devlin-Moyer/macaw): dTDP-L-daunosamine biosynthesis
Organism: Lactiplantibacillus plantarum WCFS1
3 reactions and 3 genes.

1. glucose-1-phosphate thymidylyltransferase;dTDP-glucose pyrophosphorylase, EC 2.7.7.24
   alpha-D-glucopyranose 1-phosphate + H+ + dTTP <=> dTDP-alpha-D-glucose + diphosphate  (system)
   Genes: lp_1186

2. dTDP-glucose 4,6-dehydratase;dTDP-glucose-4,6-dehydratase;dTDP-D-glucose 4,6-dehydratase, EC 4.2.1.46
   dTDP-alpha-D-glucose => dTDP-4-dehydro-6-deoxy-alpha-D-glucopyranose + H2O  (system)
   Genes: lp_1189

3. dTDP-4-dehydrorhamnose 3,5-epimerase;dTDP-4-dehydro-6-deoxy-alpha-D-glucose 3,5-epimerase;dTDP-4-keto-6-deoxyglucose 3,5-epimerase;dTDP-4-dehydro-6-deoxy-glucose-3,5-epimerase, EC 5.1.3.13
   dTDP-4-dehydro-6-deoxy-alpha-D-glucopyranose => dTDP-4-dehydro-beta-L-rhamnose  (system)
   Genes: lp_1188